Organism: Rattus norvegicus
Category: Metabolic

Summary
A triglyceride (TG, triacylglycerol, TAG, or triacylglyceride) is an ester derived from glycerol and three fatty acids. Triglycerides are the main constituents of body fat in humans and other animals, as well as vegetable fat. They are also present in the blood to enable the bidirectional transference of adipose fat and blood glucose from the liver, and are a major component of human skin oils (Wikipedia). De novo biosynthesis of triglycerides is also known as the phosphatidic acid pathway, and it is mainly associated with the liver and adipose tissue. All membrane-localized enzymes are coloured dark green in the image. First, dihydroxyacetone phosphate (or glycerone phosphate) from glycolysis is used by the cytosolic enzyme glycerol-3-phosphate dehydrogenase [NAD(+)] to synthesize sn-glycerol 3-phosphate. Second, the mitochondrial outer membrane enzyme glycerol-3-phosphate acyltransferase esterifies an acyl-group to the sn-1 position of sn-glycerol 3-phosphate to form 1-acyl-sn-glycerol 3-phosphate (lysophosphatidic acid or LPA). The next three steps are localized to the endoplasmic reticulum membrane. The enzyme 1-acyl-sn-glycerol-3-phosphate acyltransferase converts LPA into phosphatidic acid (1,2-diacyl-sn-glycerol 3-phosphate) by esterifying an acyl-group to the sn-2 position of the glycerol backbone. Next, magnesium-dependent phosphatidate phosphatase catalyzes the conversion of phosphatidic acid into diacylglycerol. Last, the enzyme diacylglycerol O-acyltransferase synthesizes triacylglycerol from diacylglycerol and a fatty acyl-CoA.

Reactions and transport
1. NADH + Dihydroxyacetone phosphate + Hydrogen Ion => NAD + Glycerol 3-phosphate; enzyme: Glycerol-3-phosphate dehydrogenase [NAD(+)], cytoplasmic (Gpd1l)
2. Tetradecanoyl-CoA + Glycerol 3-phosphate => Coenzyme A + LPA(14:0/0:0); enzyme: Glycerol-3-phosphate acyltransferase 2, mitochondrial (Gpat2)
3. Transport: LPA(14:0/0:0) [Mitochondrial Outer Membrane] => LPA(14:0/0:0) [Endoplasmic Reticulum Membrane]
4. alpha-Linolenoyl-CoA + LPA(14:0/0:0) => Coenzyme A + PA(14:0/18:3(9Z,12Z,15Z)); enzyme: 1-acylglycerol-3-phosphate O-acyltransferase 1
5. Water + PA(14:0/18:3(9Z,12Z,15Z)) => DG(14:0/18:3(9Z,12Z,15Z)/0:0) + Phosphate; enzyme: Lipin 2
6. Eicosanoyl-CoA + DG(14:0/18:3(9Z,12Z,15Z)/0:0) => Coenzyme A + TG(14:0/18:3(9Z,12Z,15Z)/20:0); enzyme: Diacylglycerol O-acyltransferase (Dgat1)

Linked pathways
Glycolysis via Dihydroxyacetone phosphate

Proteins
Glycerol-3-phosphate dehydrogenase [NAD(+)] (Gpd1l, D3ZAP9); Glycerol-3-phosphate acyltransferase 2, mitochondrial (Gpat2, D3ZI76); 1-acylglycerol-3-phosphate O-acyltransferase 1; Lipin 2; Diacylglycerol O-acyltransferase 1 (Dgat1, Q9ERM3)

Metabolites
Coenzyme A; DG(14:0/18:3(9Z,12Z,15Z)/0:0); Dihydroxyacetone phosphate; Eicosanoyl-CoA; Glycerol 3-phosphate; Hydrogen Ion; LPA(14:0/0:0); NAD; NADH; PA(14:0/18:3(9Z,12Z,15Z)); Phosphate; TG(14:0/18:3(9Z,12Z,15Z)/20:0); Tetradecanoyl-CoA; Water; alpha-Linolenoyl-CoA

Pathway: De Novo Triacylglycerol Biosynthesis TG(14:0/18:3(9Z,12Z,15Z)/20:0) (SMP0088162, PW089181)